Fatty acid metabolism - Citricoccus sp. SGAir0253
KEGG pathway cig01212
Organism: Citricoccus sp. SGAir0253 (Prokaryotes > Bacteria > Actinomycetota > Citricoccus)
Projected from a reference pathway through KEGG orthologs, so not all of it need apply to this organism.
Class: Pathway map

## Reactions
  Acetyl-[acyl-carrier protein] + Malonyl-[acyl-carrier protein] => Acetoacetyl-[acp]. Acetyl-[acyl-carrier protein] + Malonyl-[acyl-carrier protein] <=> Acetoacetyl-[acp] + CO2 + Acyl-carrier protein (R04355, EC 2.3.1.179). Catalysed by 3-oxoacyl-[acyl-carrier-protein] synthase II: E7744_09240.
  Acetoacetyl-[acp] => (3R)-3-Hydroxybutanoyl-[acyl-carrier protein]. (3R)-3-Hydroxybutanoyl-[acyl-carrier protein] + NADP+ <=> Acetoacetyl-[acp] + NADPH + H+ (R04533, EC 1.1.1.100). Catalysed by 3-oxoacyl-[acyl-carrier protein] reductase: E7744_07820.
  Butyryl-[acp] + Malonyl-[acyl-carrier protein] => 3-Oxohexanoyl-[acp]. Butyryl-[acp] + Malonyl-[acyl-carrier protein] <=> 3-Oxohexanoyl-[acp] + CO2 + Acyl-carrier protein (R04952, EC 2.3.1.179). Catalysed by 3-oxoacyl-[acyl-carrier-protein] synthase II: E7744_09240.
  3-Oxohexanoyl-[acp] => (3R)-3-Hydroxyhexanoyl-[acyl-carrier protein]. (3R)-3-Hydroxyhexanoyl-[acyl-carrier protein] + NADP+ <=> 3-Oxohexanoyl-[acp] + NADPH + H+ (R04953, EC 1.1.1.100). Catalysed by 3-oxoacyl-[acyl-carrier protein] reductase: E7744_07820.
  Hexanoyl-[acp] + Malonyl-[acyl-carrier protein] => 3-Oxooctanoyl-[acp]. Hexanoyl-[acp] + Malonyl-[acyl-carrier protein] <=> 3-Oxooctanoyl-[acp] + CO2 + Acyl-carrier protein (R04957, EC 2.3.1.179). Catalysed by 3-oxoacyl-[acyl-carrier-protein] synthase II: E7744_09240.
  3-Oxooctanoyl-[acp] => (3R)-3-Hydroxyoctanoyl-[acyl-carrier protein]. (3R)-3-Hydroxyoctanoyl-[acyl-carrier protein] + NADP+ <=> 3-Oxooctanoyl-[acp] + NADPH + H+ (R04536, EC 1.1.1.100). Catalysed by 3-oxoacyl-[acyl-carrier protein] reductase: E7744_07820.
  Octanoyl-[acp] + Malonyl-[acyl-carrier protein] => 3-Oxodecanoyl-[acp]. Octanoyl-[acp] + Malonyl-[acyl-carrier protein] <=> 3-Oxodecanoyl-[acp] + CO2 + Acyl-carrier protein (R04960, EC 2.3.1.179). Catalysed by 3-oxoacyl-[acyl-carrier-protein] synthase II: E7744_09240.
  3-Oxodecanoyl-[acp] => (3R)-3-Hydroxydecanoyl-[acyl-carrier protein]. (3R)-3-Hydroxydecanoyl-[acyl-carrier protein] + NADP+ <=> 3-Oxodecanoyl-[acp] + NADPH (R04534, EC 1.1.1.100). Catalysed by 3-oxoacyl-[acyl-carrier protein] reductase: E7744_07820.
  Decanoyl-[acp] + Malonyl-[acyl-carrier protein] => 3-Oxododecanoyl-[acp]. Decanoyl-[acp] + Malonyl-[acyl-carrier protein] <=> 3-Oxododecanoyl-[acp] + CO2 + Acyl-carrier protein (R04963, EC 2.3.1.179). Catalysed by 3-oxoacyl-[acyl-carrier-protein] synthase II: E7744_09240.
  3-Oxododecanoyl-[acp] => (3R)-3-Hydroxydodecanoyl-[acyl-carrier protein]. (3R)-3-Hydroxydodecanoyl-[acyl-carrier protein] + NADP+ <=> 3-Oxododecanoyl-[acp] + NADPH + H+ (R04964, EC 1.1.1.100). Catalysed by 3-oxoacyl-[acyl-carrier protein] reductase: E7744_07820.
  Dodecanoyl-[acyl-carrier protein] + Malonyl-[acyl-carrier protein] => 3-Oxotetradecanoyl-[acp]. Dodecanoyl-[acyl-carrier protein] + Malonyl-[acyl-carrier protein] <=> 3-Oxotetradecanoyl-[acp] + CO2 + Acyl-carrier protein (R04726, EC 2.3.1.179). Catalysed by 3-oxoacyl-[acyl-carrier-protein] synthase II: E7744_09240.
  3-Oxotetradecanoyl-[acp] => (3R)-3-Hydroxytetradecanoyl-[acyl-carrier protein]. (3R)-3-Hydroxytetradecanoyl-[acyl-carrier protein] + NADP+ <=> 3-Oxotetradecanoyl-[acp] + NADPH + H+ (R04566, EC 1.1.1.100). Catalysed by 3-oxoacyl-[acyl-carrier protein] reductase: E7744_07820.
  Tetradecanoyl-[acp] + Malonyl-[acyl-carrier protein] => 3-Oxohexadecanoyl-[acp]. Tetradecanoyl-[acp] + Malonyl-[acyl-carrier protein] <=> 3-Oxohexadecanoyl-[acp] + CO2 + Acyl-carrier protein (R04968, EC 2.3.1.179). Catalysed by 3-oxoacyl-[acyl-carrier-protein] synthase II: E7744_09240.
  3-Oxohexadecanoyl-[acp] => (3R)-3-Hydroxypalmitoyl-[acyl-carrier protein]. (3R)-3-Hydroxypalmitoyl-[acyl-carrier protein] + NADP+ <=> 3-Oxohexadecanoyl-[acp] + NADPH + H+ (R04543, EC 1.1.1.100). Catalysed by 3-oxoacyl-[acyl-carrier protein] reductase: E7744_07820.
  3-Oxohexanoyl-CoA <=> Butanoyl-CoA + Acetyl-CoA. Acetyl-CoA + Butanoyl-CoA <=> CoA + 3-Oxohexanoyl-CoA (R01177, EC 2.3.1.9). Catalysed by acetyl-CoA C-acetyltransferase: E7744_06085.
  Acetoacetyl-CoA <=> Acetyl-CoA. 2 Acetyl-CoA <=> CoA + Acetoacetyl-CoA (R00238, EC 2.3.1.9). Catalysed by acetyl-CoA C-acetyltransferase: E7744_06085.
  Acetyl-CoA => Malonyl-CoA. ATP + Acetyl-CoA + HCO3- <=> ADP + Orthophosphate + Malonyl-CoA (R00742, EC 6.4.1.2). Catalysed by acetyl-CoA/propionyl-CoA/long-chain acyl-CoA carboxylase, biotin carboxylase, biotin carboxyl carrier protein: E7744_10885.
  Acetyl-CoA + Malonyl-[acyl-carrier protein] => Acetoacetyl-[acp]. Acetyl-CoA + Malonyl-[acyl-carrier protein] <=> Acetoacetyl-[acp] + CoA + CO2 (R10707, EC 2.3.1.180). Catalysed by 3-oxoacyl-[acyl-carrier-protein] synthase III: E7744_09230.
  Hexadecanoyl-[acp] => 3-Oxostearoyl-[acp]. Hexadecanoyl-[acp] + Malonyl-[acyl-carrier protein] <=> 3-Oxostearoyl-[acp] + Acyl-carrier protein + CO2 (R07762, EC 2.3.1.179). Catalysed by 3-oxoacyl-[acyl-carrier-protein] synthase II: E7744_09240.
  3-Oxostearoyl-[acp] => (3R)-3-Hydroxyoctadecanoyl-[acyl-carrier protein]. 3-Oxostearoyl-[acp] + NADPH + H+ <=> (3R)-3-Hydroxyoctadecanoyl-[acyl-carrier protein] + NADP+ (R07763, EC 1.1.1.100). Catalysed by 3-oxoacyl-[acyl-carrier protein] reductase: E7744_07820.
  Links Stearoyl-CoA and Oleoyl-CoA. Stearoyl-CoA + NADPH + H+ + Oxygen <=> Oleoyl-CoA + NADP+ + 2 H2O (R12048, EC 1.14.19.-). Catalysed by stearoyl-CoA 9-desaturase NADPH oxidoreductase: E7744_04685.
